One subsystem of Photorhabdus_luminescens_subsp._laumondii_TTO1_SEED_model (yw595/SEED), a genome-scale metabolic model of Photorhabdus laumondii subsp. laumondii TTO1: 6 reactions and 7 genes.

1. L-Tryotophan indole-lyase (deaminating), EC 4.1.99.1
   H2O + L-Tryptophan → NH3 + Pyruvate + indol  (cytosol)
   Genes: peg.768

2. 3,4-Dihydroxyphenylacetate:oxygen 2,3-oxidoreductase (decyclizing), EC 1.13.11.15
   O2 + Homoprotocatechuate → H+ + 5-Carboxymethyl-2-hydroxymuconic semialdehyde  (cytosol)
   Genes: peg.945

3. 5-carboxymethyl-2-hydroxymuconic-semialdehyde:NAD+ oxidoreductase, EC 1.2.1.45
   H2O + NAD + 5-Carboxymethyl-2-hydroxymuconic semialdehyde ⇌ NADH + 2 H+ + 5-Carboxymethyl-2-hydroxymuconate  (cytosol)
   Genes: (peg.942) or (peg.946)

4. 5-Carboxymethyl-2-hydroxymuconate, EC 5.3.3.10
   5-Carboxymethyl-2-hydroxymuconate ⇌ 5-Carboxy-2-oxohept-3-enedioate  (cytosol)
   Genes: peg.944

5. rxn02883, EC 4.2.1.-
   2,4-Dihydroxyhept-2-enedioate → H2O + 2-Oxohept-3-enedioate  (cytosol)
   Genes: peg.941

6. rxn01203, EC 4.1.2.-
   2,4-Dihydroxyhept-2-enedioate → Pyruvate + 4-Oxobutanoate  (cytosol)
   Genes: peg.940

Subsystem: Aromatic amino acid degradation